One subsystem of AGORA2 Klebsiella pneumoniae subsp pneumoniae 1084, a genome-scale metabolic model of Klebsiella pneumoniae subsp pneumoniae 1084, version 2.01: 9 reactions and 16 genes.
Reactions are grouped by the subsystem they have in other AGORA2 strains.

1. 2-Dehydro-3-deoxy-L-arabinonate hydro-lyase, EC 4.2.1.43
   2-Dehydro-3-deoxy-L-pentonate -> 2,5-Dioxopentanoate + H2O  (cytoplasm)
   Genes: WP_014907227.1 or A79E_RS08230

2. L-ascorbate 6-phosphate lactonase, EC 3.1.1.-
   L-ascorbate-6-phosphate + H2O -> 3-keto-L-gulonate-6-phosphate + H+  (cytoplasm)
   Genes: A79E_RS23690

3. 2,5-diketo-D-gluconate reductase (NADPH)
   2,5-diketo-D-gluconate + H+ + NADPH <-> 5-Dehydro-D-gluconate + NADP+  (cytoplasm)
   Genes: WP_015874884.1 or WP_002908285.1

4. galactarate dehydratase, EC 4.2.1.42
   D-Galactarate -> 5-Dehydro-4-deoxy-D-glucarate + H2O  (cytoplasm)
   Genes: A79E_RS02960 or WP_012737124.1 or A79E_RS08285 or A79E_RS25235

5. 5-dehydro-4-deoxyglucarate aldolase, EC 4.1.2.20
   5-Dehydro-4-deoxy-D-glucarate -> 2-Hydroxy-3-oxopropanoate + Pyruvate  (cytoplasm)
   Genes: A79E_RS02975

6. 2-dehydro-3-deoxyglucarate aldolase (EC 4.1.2.20)
   2-Hydroxy-3-oxopropanoate + Pyruvate <-> 2-Dehydro-3-deoxy-D-glucarate  (cytoplasm)
   Genes: A79E_RS02975

7. glucarate dehydratase, EC 4.2.1.40
   D-glucarate(2-) -> 5-Dehydro-4-deoxy-D-glucarate + H2O  (cytoplasm)
   Genes: WP_004185436.1 or A79E_RS04975 or WP_014907012.1 or WP_002886970.1 or WP_014907960.1

8. D-glucarate hydro-lyase, EC 4.2.1.40
   D-glucarate(2-) -> 2-Dehydro-3-deoxy-D-glucarate + H2O  (cytoplasm)
   Genes: WP_004185436.1 or A79E_RS04975 or WP_014907012.1 or WP_002886970.1 or WP_014907960.1

9. L-Gulono-1,4-lactone lactonohydrolase
   L-gulono-1,4-lactone + H2O <-> L-gulonate + H+  (cytoplasm)
   Genes: WP_002889433.1

Subsystem: Ascorbate and aldarate metabolism